Pathway: Galactose metabolism - Bacillus sp. BD59S
KEGG pathway babd00052
Organism: Bacillus sp. BD59S (Prokaryotes > Bacteria > Bacilli > Bacillus)
Projected from a reference pathway through KEGG orthologs, so not all of it need apply to this organism.
Only part of this genome's gene assignments is listed here.
Class: Metabolism > Carbohydrate metabolism

Reactions:
  UDP-alpha-D-galactose <=> UDP-glucose. UDP-glucose <=> UDP-alpha-D-galactose (R00291, EC 5.1.3.2). Catalysed by UDP-glucose 4-epimerase: galE (EKQ63_27750).
  D-Tagatose 6-phosphate <=> D-Tagatose 1,6-bisphosphate. D-Tagatose 6-phosphate + ATP <=> D-Tagatose 1,6-bisphosphate + ADP (R03236, EC 2.7.1.11). Catalysed by 6-phosphofructokinase 1: EKQ63_24465.
  D-Tagatose 6-phosphate <=> D-Tagatose 1,6-bisphosphate. CTP + D-Tagatose 6-phosphate <=> CDP + D-Tagatose 1,6-bisphosphate (R03237, EC 2.7.1.11). Catalysed by 6-phosphofructokinase 1: EKQ63_24465.
  D-Tagatose 6-phosphate <=> D-Tagatose 1,6-bisphosphate. UTP + D-Tagatose 6-phosphate <=> UDP + D-Tagatose 1,6-bisphosphate (R03238, EC 2.7.1.11). Catalysed by 6-phosphofructokinase 1: EKQ63_24465.
  D-Tagatose 6-phosphate <=> D-Tagatose 1,6-bisphosphate. ITP + D-Tagatose 6-phosphate <=> IDP + D-Tagatose 1,6-bisphosphate (R03239, EC 2.7.1.11). Catalysed by 6-phosphofructokinase 1: EKQ63_24465.
  D-Glucose 1-phosphate <=> UDP-glucose. UTP + D-Glucose 1-phosphate <=> Diphosphate + UDP-glucose (R00289, EC 2.7.7.9). Catalysed by UTP--glucose-1-phosphate uridylyltransferase: galU (EKQ63_26135), galU (EKQ63_27825).
